A KEGG organism pathway
Organism: Cellulomonas sp. JZ18 (Prokaryotes > Bacteria > Actinomycetota > Cellulomonas)
The steps and any description are KEGG's general ones. This genome's genes are matched to them by orthology.
Only part of this genome's gene assignments is listed here.

## Genes
  rplK (GC089_04510): large subunit ribosomal protein L11 [K02867]
  rplM (GC089_04795): 50S ribosomal protein L13 [K02871]
  rplN (GC089_04665): large subunit ribosomal protein L14 [K02874]
  rplP (GC089_04650): large subunit ribosomal protein L16 [K02878]
  rplT (GC089_10450): large subunit ribosomal protein L20 [K02887]
  rplU (GC089_06455): large subunit ribosomal protein L21 [K02888]
  GC089_06460: 50S ribosomal protein L27 [K02899]
  rpmB (GC089_06350): large subunit ribosomal protein L28 [K02902]
  rpmB (GC089_17265): large subunit ribosomal protein L28 [K02902]
  rpmD (GC089_04705): large subunit ribosomal protein L30 [K02907]
  rpmG (GC089_04420): large subunit ribosomal protein L33 [K02913]
  rpmG (GC089_17270): large subunit ribosomal protein L33 [K02913]
  rpmI (GC089_10455): large subunit ribosomal protein L35 [K02916]
  rplD (GC089_04620): large subunit ribosomal protein L4 [K02926]
  rplE (GC089_04675): large subunit ribosomal protein L5 [K02931]
  GC089_08240: 30S ribosomal protein S1 [K02945]
  rpsK (GC089_04745): small subunit ribosomal protein S11 [K02948]
  rpsM (GC089_04740): small subunit ribosomal protein S13 [K02952]
  rpsO (GC089_10955): small subunit ribosomal protein S15 [K02956]
  GC089_11140: 30S ribosomal protein S16 [K02959]
  rpsQ (GC089_04660): small subunit ribosomal protein S17 [K02961]
  rpsR (GC089_18135): small subunit ribosomal protein S18 [K02963]
  rpsS (GC089_04635): small subunit ribosomal protein S19 [K02965]
  rpsB (GC089_11070): small subunit ribosomal protein S2 [K02967]
  rpsC (GC089_04645): small subunit ribosomal protein S3 [K02982]
  rpsD (GC089_09245): small subunit ribosomal protein S4 [K02986]
  rpsG (GC089_04575): small subunit ribosomal protein S7 [K02992]
  rpsH (GC089_04685): small subunit ribosomal protein S8 [K02994]
  rpsI (GC089_04800): small subunit ribosomal protein S9 [K02996]

Name of this pathway: Ribosome - Cellulomonas sp. JZ18
KEGG pathway cej03010
Class: Genetic Information Processing > Translation
